One subsystem of AGORA2 Escherichia coli PA41, a genome-scale metabolic model of Escherichia coli PA41, version 2.01: 10 reactions and 12 genes.

- L-alanine <=> D-alanine in the cytosol. Alanine Racemase (EC 5.1.1.1), encoded by 1005509.3.1674.peg or 1005509.3.4944.peg.
- 2 D-alanine + ATP => ADP + D-Alanyl-D-alanine + H+ + phosphate in the cytosol. D-alanine--D-alanine ligase (EC 6.3.2.4), no gene assigned.
- D-alanine + FAD + H2O => FADH2 + Ammonium + Pyruvate in the cytosol. D-Amino acid dehydrogenase (EC 1.4.99.1), encoded by BF00_RS17545.
- N(omega)-(L-Arginino)succinate <=> L-arginine + Fumarate in the cytosol. Argininosuccinate Lyase (EC 4.3.2.1), encoded by 1005509.3.1598_25.peg or 1005509.3.4837_26.peg.
- L-aspartate + ATP + L-citrulline => AMP + N(omega)-(L-Arginino)succinate + H+ + Diphosphate in the cytosol. Argininosuccinate Synthase (EC 6.3.4.5), encoded by 1005509.3.3981_23.peg.
- L-aspartate + ATP + L-glutamine + H2O => AMP + L-asparagine + L-glutamate + H+ + Diphosphate in the cytosol. Asparagine Synthase (Glutamine-Hydrolysing) (EC 6.3.5.4), encoded by 1005509.3.808_11.peg.
- L-asparagine + H2O => L-aspartate + Ammonium in the cytosol. L-Asparagine Amidohydrolase / Cyanoamino Acid Metabolism / Nitrogen Metabolism Ec:3.5.1.1 Ec:3.5.1.38, encoded by 1005509.3.2325_16.peg or 1005509.3.3761_15.peg.
- L-aspartate + ATP + Ammonium => AMP + L-asparagine + H+ + Diphosphate in the cytosol. asparagine synthetase (EC 6.3.1.1), encoded by 1005509.3.4620.peg.
- L-aspartate => Fumarate + Ammonium in the cytosol. L-aspartase (EC 4.3.1.1), encoded by BF00_RS01735.
- 2-Oxoglutarate + L-aspartate <=> L-glutamate + Oxaloacetate in the cytosol. Aspartate Transaminase (EC 2.6.1.1), encoded by 1005509.3.1124.peg.

Genes: 1005509.3.1674.peg, 1005509.3.4944.peg, 1005509.3.1598_25.peg, 1005509.3.4837_26.peg, 1005509.3.3981_23.peg, 1005509.3.808_11.peg, 1005509.3.4620.peg, BF00_RS01735, 1005509.3.1124.peg, BF00_RS17545, 1005509.3.2325_16.peg, 1005509.3.3761_15.peg

Subsystem: Alanine and aspartate metabolism